Transport [e, ce] in Saccharomyces cerevisiae S288C
Subsystem of The Consensus Genome-Scale Metabolic Model of Yeast (SysBioChalmers/overflow), a genome-scale metabolic model of Saccharomyces cerevisiae S288C. It holds 4 reactions and 2 genes.

1. zymosterol transport
   50.0156 prot_P40550 [cytoplasm] + zymosterol [extracellular] → zymosterol [cell envelope]
   Genes: PDR11
   Evidence: PMID 12077145

2. zymosterol transport (reversible)
   50.0156 prot_P40550 [cytoplasm] + zymosterol [cell envelope] → zymosterol [extracellular]
   Genes: PDR11
   Evidence: PMID 12077145

3. zymosterol transport
   180.402 prot_Q08409 [cytoplasm] + zymosterol [extracellular] → zymosterol [cell envelope]
   Genes: AUS1
   Evidence: PMID 12077145

4. zymosterol transport (reversible)
   180.402 prot_Q08409 [cytoplasm] + zymosterol [cell envelope] → zymosterol [extracellular]
   Genes: AUS1
   Evidence: PMID 12077145